Fatty acid synthesis in an organism or community that the file does not name
Subsystem of 709_or_mb1_mdr_rdr_dp_mb2_lib_bz_fix (JorgeAEP/JorgeEspejel_MasterThesis), a genome-scale metabolic model of an organism or community that the file does not name. It holds 9 reactions and 8 genes.
The model file names no subsystems; reactions are grouped by the subsystem or pathway that their identifiers have in BiGG, VMH, KEGG or MetaCyc, so a group may be only a fragment of its pathway.

1. B-ketoacyl synthetase (Iso-C14:0) (KAS1), EC 2.3.1.41
   14 H+ + Isobutyryl-CoA + 5 Malonyl CoA + 10 NADPH -> 5 CO2 + 6 CoA + Fatty acid (Iso-C14:0) + 4 H2O + 10 NADP+  (cytosol)
   Genes: (BFONLB_01882 and BFONLB_01883 and BFONLB_04094 and BFONLB_04682 and BFONLB_06177) or (BFONLB_01882 and BFONLB_01883 and BFONLB_03000 and BFONLB_04638 and BFONLB_04682 and BFONLB_04684)

2. B-ketoacyl synthetase (Iso-C17:0) (KAS11), EC 2.3.1.41
   17 H+ + Isovaleryl-CoA + 6 Malonyl CoA + 12 NADPH -> 6 CO2 + 7 CoA + Fatty acid (Iso-C17:0) + 5 H2O + 12 NADP+  (cytosol)
   Genes: (BFONLB_01882 and BFONLB_01883 and BFONLB_04094 and BFONLB_04682 and BFONLB_06177) or (BFONLB_01882 and BFONLB_01883 and BFONLB_03000 and BFONLB_04638 and BFONLB_04682 and BFONLB_04684)

3. B-ketoacyl synthetase (Anteiso-C17:0) (KAS12), EC 2.3.1.41
   2-Methylbutanoyl-CoA + 17 H+ + 6 Malonyl CoA + 12 NADPH -> 6 CO2 + 7 CoA + Fatty acid (Anteiso-C17:0) + 5 H2O + 12 NADP+  (cytosol)
   Genes: (BFONLB_01882 and BFONLB_01883 and BFONLB_03000 and BFONLB_04638 and BFONLB_04682) or (BFONLB_01882 and BFONLB_01883 and BFONLB_04094 and BFONLB_04682 and BFONLB_06177)

4. B-ketoacyl synthetase (octadecanoate) (KAS13), EC 2.3.1.41
   Acetyl-CoA + 23 H+ + 8 Malonyl CoA + 16 NADPH -> 8 CO2 + 9 CoA + 7 H2O + 16 NADP+ + Octadecanoate (n-C18:0)  (cytosol)
   Genes: (BFONLB_01882 and BFONLB_01883 and BFONLB_04094 and BFONLB_04682 and BFONLB_06177) or (BFONLB_01882 and BFONLB_01883 and BFONLB_03000 and BFONLB_04638 and BFONLB_04682 and BFONLB_04684)

5. B-ketoacyl synthetase (n-C18:1) (KAS17)
   Acetyl-CoA + 22 H+ + 8 Malonyl CoA + 15 NADPH -> 8 CO2 + 9 CoA + 7 H2O + 15 NADP+ + Octadecenoate (n-C18:1)  (cytosol)
   Genes: (BFONLB_01882 and BFONLB_01883 and BFONLB_04094 and BFONLB_04682 and BFONLB_06177) or (BFONLB_01882 and BFONLB_01883 and BFONLB_03000 and BFONLB_04638 and BFONLB_04682 and BFONLB_04684)

6. B-ketoacyl synthetase (Iso-C15:0) (KAS3), EC 2.3.1.41
   14 H+ + Isovaleryl-CoA + 5 Malonyl CoA + 10 NADPH -> 5 CO2 + 6 CoA + Fatty acid (Iso-C15:0) + 4 H2O + 10 NADP+  (cytosol)
   Genes: (BFONLB_01882 and BFONLB_01883 and BFONLB_04094 and BFONLB_04682 and BFONLB_06177) or (BFONLB_01882 and BFONLB_01883 and BFONLB_03000 and BFONLB_04638 and BFONLB_04682 and BFONLB_04684)

7. B-ketoacyl synthetase (Anteiso-C15:0) (KAS4), EC 2.3.1.41
   2-Methylbutanoyl-CoA + 14 H+ + 5 Malonyl CoA + 10 NADPH -> 5 CO2 + 6 CoA + Fatty acid (Anteiso-C15:0) + 4 H2O + 10 NADP+  (cytosol)
   Genes: (BFONLB_01882 and BFONLB_01883 and BFONLB_04094 and BFONLB_04682 and BFONLB_06177) or (BFONLB_01882 and BFONLB_01883 and BFONLB_03000 and BFONLB_04638 and BFONLB_04682 and BFONLB_04684)

8. B-ketoacyl synthetase (Iso-C16:0) (KAS6), EC 2.3.1.41
   17 H+ + Isobutyryl-CoA + 6 Malonyl CoA + 12 NADPH -> 6 CO2 + 7 CoA + Fatty acid (iso-C16:0) + 5 H2O + 12 NADP+  (cytosol)
   Genes: (BFONLB_01882 and BFONLB_01883 and BFONLB_04094 and BFONLB_04682 and BFONLB_06177) or (BFONLB_01882 and BFONLB_01883 and BFONLB_03000 and BFONLB_04638 and BFONLB_04682 and BFONLB_04684)

9. B-ketoacyl synthetase (n-C16:1) (KAS7)
   Acetyl-CoA + 19 H+ + 7 Malonyl CoA + 13 NADPH -> 7 CO2 + 8 CoA + 6 H2O + Hexadecenoate (n-C16:1) + 13 NADP+  (cytosol)
   Genes: (BFONLB_01882 and BFONLB_01883 and BFONLB_04094 and BFONLB_04682 and BFONLB_06177) or (BFONLB_01882 and BFONLB_01883 and BFONLB_03000 and BFONLB_04638 and BFONLB_04682 and BFONLB_04684)